Tepidimicrobiaceae_MAG_10__testmultiplegenomes_RAST_fbamodel_SEED_model (TheMEMOLab/SalmonMicrobialGenomeAtlas_SMGA): Alanine, aspartate and glutamate metabolism
Organism: an organism or community that the file does not name
8 reactions and 10 genes.
The model file names no subsystems; reactions are grouped by the subsystem or pathway that their identifiers have in BiGG, VMH, KEGG or MetaCyc, so a group may be only a fragment of its pathway.

1. Carbon dioxide ammonia ligase ADP forming carbamate phosphorylating, EC 6.3.4.16, 6.3.4.16-
   H2O + 2 ATP + CO2 + NH3 -> 2 ADP + Phosphate + 3 H+ + Carbamoylphosphate  (cytosol_0)
   Genes: Tepidimicrobiaceae_MAG_10__testmultiplegenomes.RAST.CDS.1474

2. L-Asparagine amidohydrolase, EC 3.5.1.1, 3.5.1.38
   H2O + L-Asparagine -> NH3 + L-Aspartate  (cytosol_0)
   Genes: Tepidimicrobiaceae_MAG_10__testmultiplegenomes.RAST.CDS.193

3. aspartate racemase, EC 5.1.1.13
   L-Aspartate <-> D-Aspartate  (cytosol_0)
   Genes: Tepidimicrobiaceae_MAG_10__testmultiplegenomes.RAST.CDS.387

4. L-Aspartate:2-oxoglutarate aminotransferase, EC 2.6.1.1
   2-Oxoglutarate + L-Aspartate <-> L-Glutamate + Oxaloacetate  (cytosol_0)
   Genes: Tepidimicrobiaceae_MAG_10__testmultiplegenomes.RAST.CDS.1085 or (Tepidimicrobiaceae_MAG_10__testmultiplegenomes.RAST.CDS.469 or Tepidimicrobiaceae_MAG_10__testmultiplegenomes.RAST.CDS.1672)

5. L-Alanine:2-oxoglutarate aminotransferase, EC 2.6.1.2
   2-Oxoglutarate + L-Alanine <-> Pyruvate + L-Glutamate  (cytosol_0)
   Genes: Tepidimicrobiaceae_MAG_10__testmultiplegenomes.RAST.CDS.1151

6. L glutamine D fructose 6 phosphate isomerase deaminating, EC 2.6.1.16
   L-Glutamine + D-fructose-6-phosphate <-> L-Glutamate + D-Glucosamine phosphate  (cytosol_0)
   Genes: Tepidimicrobiaceae_MAG_10__testmultiplegenomes.RAST.CDS.1199

7. L-Glutamate:NAD+ oxidoreductase (deaminating), EC 1.4.1.2, 1.4.1.3, 1.4.1.4
   H2O + NAD + L-Glutamate <-> NADH + NH3 + 2-Oxoglutarate + H+  (cytosol_0)
   Genes: Tepidimicrobiaceae_MAG_10__testmultiplegenomes.RAST.CDS.3

8. L-Glutamate:ammonia ligase (ADP-forming), EC 6.3.1.2
   ATP + NH3 + L-Glutamate -> ADP + Phosphate + L-Glutamine + H+  (cytosol_0)
   Genes: Tepidimicrobiaceae_MAG_10__testmultiplegenomes.RAST.CDS.551